One subsystem of Generated by homology with MetaCyc database (JunGeng/Microbiota-D3), a genome-scale metabolic model of Anaerobutyricum hallii DSM 3353: 4 reactions and 6 genes.

- ATP + L-aspartate + L-citrulline => AMP + L-arginino-succinate + diphosphate + H+ in the system. arginosuccinate synthetase;argininosuccinate synthase (EC 6.3.4.5), encoded by KDJ91_RS06025 [WP_005347751.1].
- L-arginino-succinate <=> L-arginine + fumarate in the system. argininosuccinate lyase;argininosuccinase (EC 4.3.2.1), encoded by argH [WP_005351063.1].
- 2-oxoglutarate + N-acetyl-L-ornithine <=> N-acetyl-L-glutamate 5-semialdehyde + L-glutamate in the system. acetylornithine aminotransferase;acetylornithine transaminase;N-acetylornithine aminotransferase (EC 2.6.1.11), encoded by KDJ91_RS06045 [WP_005347756.1] or KDJ91_RS00720 [WP_022170031.1].
- 2 ATP + L-glutamine + hydrogencarbonate + H2O => 2 ADP + carbamoyl phosphate + L-glutamate + 2 H+ + phosphate in the system. carbamoyl phosphate synthase;carbamoyl-phosphate synthetase;carbamoyl phosphate synthetase;glutamine-dependent carbamoyl-phosphate synthase;carbamoyl-phosphate synthase (glutamine-hydrolysing) (EC 6.3.5.5), encoded by KDJ91_RS10855 [WP_005350102.1] or carB [WP_005350103.1].

Subsystem: L-arginine biosynthesis III (via N-acetyl-L-citrulline)